AGORA2 Streptococcus mutans SF12: Vitamin B6 metabolism
Organism: Streptococcus mutans SF12
7 reactions and 8 genes.

- 4-Phospho-D-erythronate + NAD+ <=> H+ + NADH + 2-Oxo-3-hydroxy-4-phosphobutanoate in the cytosol. Erythronate 4-phosphate (4per) dehydrogenase (EC 1.1.1.290), encoded by 857102.3.1080_4.peg.
- L-glutamate + 2-Oxo-3-hydroxy-4-phosphobutanoate <=> 2-Oxoglutarate + O-Phospho-4-hydroxy-L-threonine in the cytosol. O-Phospho-4-hydroxy-L-threonine:2-oxoglutarate aminotransferase (EC 2.6.1.52), encoded by 857102.3.1083.peg.
- H2O + O-Phospho-4-hydroxy-L-threonine => 4-Hydroxy-L-threonine + phosphate in the cytosol. 4-Hydroxy-L-threonine synthase (EC 4.2.3.1), encoded by WP_002267913.1 or SMU105_RS05870.
- Glyceraldehyde 3-phosphate + L-glutamine + D-ribulose 5-phosphate(2-) => L-glutamate + 3 H2O + H+ + phosphate + Pyridoxal 5-phosphate in the cytosol. Pyridoxine biosynthesis glutamine amidotransferase (EC 2.4.2.-), no gene assigned.
- ATP + Pyridoxamine => ADP + H+ + Pyridoxamine 5-phosphate in the cytosol. Pyridoxamine Kinase (EC 2.7.1.35), encoded by SMU105_RS05060 or (WP_002267981.1 or SMU105_RS05105).
- ATP + Pyridoxal => ADP + H+ + Pyridoxal 5-phosphate in the cytosol. Pyridoxal Kinase (EC 2.7.1.35), encoded by 857102.3.886_11.peg.
- ATP + Pyridoxine => ADP + H+ + Pyridoxine 5-phosphate in the cytosol. Pyridoxine Kinase (EC 2.7.1.35), encoded by SMU105_RS05060 or (SMU105_RS05105 or WP_002267981.1).

Genes: WP_002267913.1, SMU105_RS05870, 857102.3.1083.peg, 857102.3.1080_4.peg, SMU105_RS05060, WP_002267981.1, SMU105_RS05105, 857102.3.886_11.peg